AGORA2 Blautia gnavus ERR1022310: Tryptophan metabolism
Organism: Blautia gnavus ERR1022310
8 reactions and 7 genes.

- chorismate + L-glutamine -> anthranilate + L-glutamate + proton + Pyruvate in the cytosol. anthranilate synthase (EC 4.1.3.27), encoded by ERR1022310.contigs.RAST.CDS.1409 and ERR1022310.contigs.RAST.CDS.1410.
- anthranilate + 5-Phospho-alpha-D-ribose 1-diphosphate -> Diphosphate + N-(5-Phospho-D-ribosyl)anthranilate in the cytosol. anthranilate phosphoribosyltransferase (EC 2.4.2.18), encoded by ERR1022310.contigs.RAST.CDS.1411.
- N-(5-Phospho-D-ribosyl)anthranilate <-> 1-(2-Carboxyphenylamino)-1-deoxy-D-ribulose 5-phosphate in the cytosol. phosphoribosylanthranilate isomerase (EC 5.3.1.24), encoded by ERR1022310.contigs.RAST.CDS.1413.
- 1-(2-Carboxyphenylamino)-1-deoxy-D-ribulose 5-phosphate + proton -> C-(3-Indolyl)-glycerol 3-phosphate + Carbon dioxide + Water in the cytosol. indole-3-glycerol-phosphate synthase (EC 4.1.1.48), encoded by ERR1022310.contigs.RAST.CDS.1412.
- C-(3-Indolyl)-glycerol 3-phosphate + L-serine -> Glyceraldehyde 3-phosphate + Water + L-tryptophan in the cytosol. tryptophan synthase (indoleglycerol phosphate) (EC 4.2.1.20), encoded by ERR1022310.contigs.RAST.CDS.1415 and ERR1022310.contigs.RAST.CDS.1414.
- C-(3-Indolyl)-glycerol 3-phosphate <-> Glyceraldehyde 3-phosphate + Indole in the cytosol. (1S,2R)-1-C-(indol-3-yl)glycerol 3-phosphate (EC 4.2.1.20), encoded by ERR1022310.contigs.RAST.CDS.1414 and ERR1022310.contigs.RAST.CDS.1415.
- Indole + L-serine -> Water + L-tryptophan in the cytosol. tryptophan synthase (indole) (EC 4.2.1.122, 4.2.1.20), encoded by ERR1022310.contigs.RAST.CDS.1414 and ERR1022310.contigs.RAST.CDS.1415.
- chorismate + Ammonium -> anthranilate + Water + proton + Pyruvate in the cytosol. anthranilate synthase 2 (EC 4.1.3.27), encoded by ERR1022310.contigs.RAST.CDS.1409 and ERR1022310.contigs.RAST.CDS.1410.

Genes: ERR1022310.contigs.RAST.CDS.1411, ERR1022310.contigs.RAST.CDS.1409, ERR1022310.contigs.RAST.CDS.1410, ERR1022310.contigs.RAST.CDS.1412, ERR1022310.contigs.RAST.CDS.1413, ERR1022310.contigs.RAST.CDS.1415, ERR1022310.contigs.RAST.CDS.1414